AGORA2 Salmonella enterica subsp enterica serovar Enteritidis str 648899 3 17: Methionine and cysteine metabolism
Organism: Salmonella enterica subsp enterica serovar Enteritidis str 648899 3 17
29 reactions and 38 genes.

1. Methyltransferase (5MTHCYST), EC 2.1.1.-
   5 Methyltetrahydropteroyltri L glutamate + S-Adenosyl-L-homocysteine + H+ <=> S-Adenosyl-L-methionine + Tetrahydropteroyltri L glutamate  (cytosol)
   Genes: SEEE9317_RS32900 or WP_000154187.1

2. S-adenosyl-L-methionine:S-adenosyl-L-methionine 3-amino-3-carboxypropyltransferase (AMTH3A3CPT)
   3 S-Adenosyl-L-methionine <=> 3 5-Methylthioadenosine + 4 H+ + Nicotianamine  (cytosol)
   Genes: WP_001543196.1 or SEEE9317_RS46105

3. Adenosylhomocysteinase (AHC), EC 3.3.1.1
   S-Adenosyl-L-homocysteine + H2O <=> Adenosine + L-homocysteine  (cytosol)
   Genes: WP_001007166.1

4. Cystathionine Beta-Synthase (CYSTS), EC 4.2.1.22
   L-homocysteine + L-serine => L-cystathionine + H2O  (cytosol)
   Genes: 984221.3.2162_7.peg or 984221.3.4567_5.peg

5. cystathionine b-lyase (CYSTL), EC 4.4.1.8
   L-cystathionine + H2O => L-homocysteine + Ammonium + Pyruvate  (cytosol)
   Genes: 984221.3.1961_18.peg

6. Methionine Synthase (METS), EC 2.1.1.13
   5-Methyltetrahydrofolate + L-homocysteine => H+ + L-methionine + 5,6,7,8-Tetrahydrofolate  (cytosol)
   Genes: 984221.3.2694.peg

7. Methionine Adenosyltransferase (METAT), EC 2.5.1.6
   ATP + H2O + L-methionine => S-Adenosyl-L-methionine + phosphate + Diphosphate  (cytosol)
   Genes: SEEE9317_RS36740

8. methionine g lyase (METGL), EC 4.4.1.11
   H2O + L-methionine => 2-Oxobutanoate + Methanethiol + Ammonium  (cytosol)
   Genes: SEEE9317_RS41335

9. O-succinylhomoserine lyase (elimination), reversible (SHSL4r), EC 4.2.99.9
   H2O + O-Succinyl-L-homoserine <=> 2-Oxobutanoate + H+ + Ammonium + Succinate  (cytosol)
   Genes: SEEE9317_RS43045 or SEEE9317_RS31095 or WP_000197216.1

10. O-succinylhomoserine lyase reversible (SHSL1r), EC 4.2.99.9
   L-cysteine + O-Succinyl-L-homoserine <=> L-cystathionine + H+ + Succinate  (cytosol)
   Genes: WP_000197216.1 or SEEE9317_RS31095 or SEEE9317_RS43045

11. L-methionine methanethiol-lyase (METML)
   L-methionine <=> 2-Aminobut-2-enoate + Methanethiol  (cytosol)
   Genes: SEEE9317_RS41335

12. L-methionine-S-oxide reductase, reversible (METSOXR1r), EC 1.8.4.13, 1.8.4.14
   L-Methionine Sulfoxide + Reduced thioredoxin <=> H2O + L-methionine + Oxidized thioredoxin  (cytosol)
   Genes: SEEE9317_RS25165

13. cysteine synthase (Thiosulfate) (CYSS3r), EC 2.5.1.47
   O-Acetyl-L-serine + Reduced thioredoxin + thiosulfate(2-) <=> Acetate + L-cysteine + H+ + Sulfite + Oxidized thioredoxin  (cytosol)
   Genes: WP_001543196.1 or SEEE9317_RS46105

14. Cysteine Desulfhydrase (CYSDS), EC 4.4.1.1
   L-cysteine + H2O => Hydrogen sulfide + Ammonium + Pyruvate  (cytosol)
   Genes: SEEE9317_RS34025 or WP_000130274.1

15. cysteine synthase (CYSS), EC 2.5.1.47
   O-Acetyl-L-serine + Hydrogen sulfide => Acetate + L-cysteine + H+  (cytosol)
   Genes: 984221.3.2162_7.peg or 984221.3.4567_5.peg

16. Cysteine Transaminase (CYSTA), EC 2.6.1.1, 2.6.1.3
   2-Oxoglutarate + L-cysteine <=> L-glutamate + 3-mercaptopyruvate  (cytosol)
   Genes: WP_000612080.1

17. 2-keto-4-methylthiobutyrate transamination (UNK3), EC 2.6.1.5, 2.6.1.57
   2-keto-4-methylthiobutyrate + L-glutamate => 2-Oxoglutarate + L-methionine  (cytosol)
   Genes: SEEE9317_RS32300

18. 3-Mercaptopyruvate:Cyanide Sulfurtransferase (HMR_6515), EC 2.8.1.2
   3-mercaptopyruvate + Sulfite => Pyruvate + thiosulfate(2-)  (cytosol)
   Genes: SEEE9317_RS44230 or WP_000090727.1

19. 3-sulfolactate bisulfite-lyase (SLBSL)
   3-Sulfolactate <=> H+ + Pyruvate + Sulfite  (cytosol)
   Genes: SEEE9317_RS29915 or WP_001237787.1

20. 3-Mercaptolactate:NAD+ Oxidoreductase (MCLOR), EC 1.1.1.27
   3-Mercaptolactate + NAD+ <=> H+ + 3-mercaptopyruvate + NADH  (cytosol)
   Genes: SEEE9317_RS34235

21. 3-Mercaptopyruvate Sulfurtransferase (MCPST), EC 2.8.1.2
   hydrogen cyanide + 3-mercaptopyruvate => H+ + Pyruvate + thiocyanate  (cytosol)
   Genes: SEEE9317_RS44230 or WP_000090727.1

22. O-Acetyl-L-homoserine succinate-lyase (adding cysteine) (METB1), EC 2.5.1.48
   O-Acetyl-L-homoserine + L-cysteine => Acetate + L-cystathionine + H+  (cytosol)
   Genes: 984221.3.1357.peg

23. 5 methyltetrahydropteroyltriglutamate homocysteine S methyltransferase (MTHPTGHM), EC 2.1.1.14
   5 Methyltetrahydropteroyltri L glutamate + L-homocysteine => L-methionine + Tetrahydropteroyltri L glutamate  (cytosol)
   Genes: 984221.3.1731_18.peg

24. S-adenosylhomocysteine nucleosidase reversible (AHCYSNS_r), EC 3.2.2.9
   S-Adenosyl-L-homocysteine + H2O <=> Adenine + S-Ribosyl-L-homocysteine  (cytosol)
   Genes: SEEE9317_RS45625 and SEEE9317_RS45625

25. S-ribosylhomocysteine cleavage enzyme (RHCCE), EC 4.4.1.21
   S-Ribosyl-L-homocysteine => 4,5-dihydroxy-2,3-pentanedione + L-homocysteine  (cytosol)
   Genes: SEEE9317_RS31595 or WP_001130194.1

26. homoserine O-succinyltransferase (HSST), EC 2.3.1.46
   L-homoserine + Succinyl-CoA => CoA + O-Succinyl-L-homoserine  (cytosol)
   Genes: 984221.3.2686.peg

27. RE3009C
   Phosphoadenosine phosphosulfate + Reduced thioredoxin => 2 H+ + adenosine 3,5-bismonophosphate(4-) + Sulfite + Oxidized thioredoxin  (cytosol)
   Genes: (unknown gene and SEEE9317_RS35995) or WP_000534676.1

28. Serine acetyltransferase (EC 2.3.1.30) (SERATi)
   Acetyl-CoA + L-serine => O-Acetyl-L-serine + CoA  (cytosol)
   Genes: 984221.3.2013_1.peg

29. L-Serine Ammonia-Lyase Ec:4.3.1.17 (r0060)
   L-serine => Ammonium + Pyruvate  (cytosol)
   Genes: WP_000622076.1 or ((SEEE9317_RS36140 or SEEE9317_RS38550 or SEEE9317_RS33500 or SEEE9317_RS40820) and (SEEE9317_RS36140 or SEEE9317_RS38550 or SEEE9317_RS33500 or SEEE9317_RS40820))

Genes: SEEE9317_RS32900, WP_000154187.1, WP_001007166.1, SEEE9317_RS45625, WP_001543196.1, SEEE9317_RS46105, SEEE9317_RS34025, WP_000130274.1, 984221.3.2162_7.peg, 984221.3.4567_5.peg, WP_000612080.1, 984221.3.1961_18.peg, SEEE9317_RS44230, WP_000090727.1, 984221.3.2686.peg, SEEE9317_RS34235, SEEE9317_RS36740, 984221.3.1357.peg, SEEE9317_RS41335, 984221.3.2694.peg, SEEE9317_RS25165, 984221.3.1731_18.peg, SEEE9317_RS35995, WP_000534676.1, SEEE9317_RS31595, WP_001130194.1, 984221.3.2013_1.peg, WP_000197216.1, SEEE9317_RS31095, SEEE9317_RS43045, SEEE9317_RS29915, WP_001237787.1, SEEE9317_RS32300, WP_000622076.1, SEEE9317_RS36140, SEEE9317_RS38550, SEEE9317_RS33500, SEEE9317_RS40820